Folate biosynthesis in 'Nostoc azollae' 0708
Subsystem of "'Nostoc azollae' 0708" (bernardnguyen/RetSynth), a genome-scale metabolic model of 'Nostoc azollae' 0708. It holds 15 reactions and 11 genes.
The model file names no subsystems; reactions are grouped by the subsystem or pathway that their identifiers have in BiGG, VMH, KEGG or MetaCyc, so a group may be only a fragment of its pathway.

1. ATP:2-amino-4-hydroxy-6-hydroxymethyl-7,8-dihydropteridine 6'-pyrophosphotransferase (rxn02503_c), EC 2.7.6.3
   ATP + 6-hydroxymethyl dihydropterin ⇌ AMP + H+ + 2-Amino-4-hydroxy-6-hydroxymethyl-7-8-dihydropteridinediphosphate  (cytosol)
   Genes: 551115_._6_._peg_._6158

2. 2-amino-4-hydroxy-6-hydroxymethyl-7,8-dihydropteridine-diphosphate:4-aminobenzoate 2-amino-4-hydroxydihydropteridine-6-methenyltransferase (rxn02201_c), EC 2.5.1.15
   ABEE + 2-Amino-4-hydroxy-6-hydroxymethyl-7-8-dihydropteridinediphosphate → PPi + H+ + Dihydropteroate  (cytosol)
   Genes: 551115_._6_._peg_._1452 or 551115_._6_._peg_._6527

3. 2-amino-4-hydroxy-6-hydroxymethyl-7,8-dihydropteridine:4-aminobenzoate 2-amino-4-hydroxydihydropteridine-6-methenyltransferase (rxn02200_c), EC 2.5.1.15
   ABEE + 6-hydroxymethyl dihydropterin ⇌ H2O + Dihydropteroate  (cytosol)
   Genes: 551115_._6_._peg_._1452 or 551115_._6_._peg_._6527

4. 7,8-dihydropteroate:L-glutamate ligase (ADP-forming) (rxn01603_c), EC 6.3.2.12, 6.3.2.17
   ATP + L-Glutamate + Dihydropteroate → ADP + Phosphate + H+ + Dihydrofolate  (cytosol)
   Genes: 551115_._6_._peg_._428 and 551115_._6_._peg_._428

5. Tetrahydrobiopterin:NADP+ oxidoreductase (rxn01324_c), EC 1.1.1.153
   NADP + Tetrahydrobiopterin ⇌ NADPH + H+ + 6-Lactoyl-5,6,7,8-tetrahydropterin  (cytosol)
   Genes: 551115_._6_._peg_._4406 or 551115_._6_._peg_._4406

6. 6-Lactoyl-5,6,7,8-tetrahydropterin:NADP+ 2'-oxidoreductase (rxn02985_c), EC 1.1.1.153, 1.1.1.220
   NADP + 6-Lactoyl-5,6,7,8-tetrahydropterin ⇌ NADPH + H+ + 6-Pyruvoyltetrahydropterin  (cytosol)
   Genes: 551115_._6_._peg_._4406 or 551115_._6_._peg_._4406

7. 2-amino-4-hydroxy-6-(erythro-1,2,3-trihydroxypropyl) dihydropteridine triphosphate lyase (rxn02986_c), EC 4.2.3.12
   7,8-Dihydroneopterin 3'-triphosphate ⇌ Triphosphate + 6-Pyruvoyltetrahydropterin  (cytosol)
   Genes: 551115_._6_._peg_._4947

8. chorismate:L-glutamine aminotransferase (rxn01257_c), EC 2.6.1.85
   L-Glutamine + Chorismate ⇌ L-Glutamate + ADC  (cytosol)
   Genes: 551115_._6_._peg_._414 or 551115_._6_._peg_._6506 or 551115_._6_._peg_._414

9. Tetrahydrofolate:L-glutamate gamma-ligase (ADP-forming) (rxn00689_c), EC 6.3.2.17
   ATP + L-Glutamate + Tetrahydrofolate → ADP + Phosphate + H+ + THF-L-glutamate  (cytosol)
   Genes: 551115_._6_._peg_._428 and 551115_._6_._peg_._428

10. 4-amino-4-deoxychorismate pyruvate-lyase (rxn03841_c), EC 4.1.3.38
   ADC → Pyruvate + H+ + ABEE  (cytosol)
   Genes: 551115_._6_._peg_._466

11. GTP 8,9-hydrolase (rxn00302_c), EC 3.5.4.16
   H2O + GTP → Formamidopyrimidine nucleoside triphosphate  (cytosol)
   Genes: 551115_._6_._peg_._4405

12. formamidopyrimidine nucleoside triphosphate amidohydrolase (rxn03419_c), EC 3.5.4.16
   H2O + Formamidopyrimidine nucleoside triphosphate ⇌ Formate + H+ + 2,5-Diaminopyrimidine nucleoside triphosphate  (cytosol)
   Genes: 551115_._6_._peg_._4405

13. 2,5-Diaminopyrimidine nucleoside triphosphate mutase (rxn03421_c), EC 3.5.4.16
   2,5-Diaminopyrimidine nucleoside triphosphate ⇌ 2,5-Diamino-6-(5'-triphosphoryl-3',4'-trihydroxy-2'-oxopentyl)- amino-4-oxopyrimidine  (cytosol)
   Genes: 551115_._6_._peg_._4405

14. 2-Amino-4-hydroxy-6-(erythro-1,2,3-trihydroxypropyl) dihydropteridine triphosphate hydrolase (rxn03174_c), EC 3.5.4.16
   2,5-Diamino-6-(5'-triphosphoryl-3',4'-trihydroxy-2'-oxopentyl)- amino-4-oxopyrimidine → H2O + 7,8-Dihydroneopterin 3'-triphosphate  (cytosol)
   Genes: 551115_._6_._peg_._4405

15. 2-Amino-4-hydroxy-6-(erythro-1,2,3-trihydroxypropyl) dihydropteridine triphosphate phosphohydrolase (alkaline optimum) (rxn03167_c), EC 3.1.3.1
   3 H2O + 7,8-Dihydroneopterin 3'-triphosphate → 3 Phosphate + 3 H+ + Dihydroneopterin  (cytosol)
   Genes: 551115_._6_._peg_._2549

Genes: 551115_._6_._peg_._1452, 551115_._6_._peg_._6527, 551115_._6_._peg_._4405, 551115_._6_._peg_._4406, 551115_._6_._peg_._6158, 551115_._6_._peg_._4947, 551115_._6_._peg_._2549, 551115_._6_._peg_._466, 551115_._6_._peg_._414, 551115_._6_._peg_._6506, 551115_._6_._peg_._428